bin5.mdl (vicru93/Community-scale-metabolic-modelling-in-AD): Reactions with no subsystem (part 1 of 2)
Organism: an organism or community that the file does not name
124 reactions and 262 genes.

reaction | equation | compartment | EC | gene rule | PMID
palmitoyl-lipoteichoic acid synthesis (n=24), linked, glucose substituted | 24 UDP-glucose + Palmitoyllipoteichoic acid (n=24), linked, unsubstituted <=> 24 UDP + Palmitoyllipoteichoic acid (n=24), linked, glucose substituted | cytosol | 2.4.1.52 | bin5_SPAdes_re-assembly_contigs.fa_assembly.RAST.CDS.592 and bin5_SPAdes_re-assembly_contigs.fa_assembly.RAST.CDS.592_mRNA | -
FACOAL160(ISO) | ATP + CoA + fa6 => PPi + AMP + fa6coa | cytosol | 6.2.1.3 | bin5_SPAdes_re-assembly_contigs.fa_assembly.RAST.CDS.1306_mRNA and bin5_SPAdes_re-assembly_contigs.fa_assembly.RAST.CDS.2555 and bin5_SPAdes_re-assembly_contigs.fa_assembly.RAST.CDS.2220_mRNA and bin5_SPAdes_re-assembly_contigs.fa_assembly.RAST.CDS.2220 and bin5_SPAdes_re-assembly_contigs.fa_assembly.RAST.CDS.1306 and bin5_SPAdes_re-assembly_contigs.fa_assembly.RAST.CDS.1307 and bin5_SPAdes_re-assembly_contigs.fa_assembly.RAST.CDS.2555_mRNA and bin5_SPAdes_re-assembly_contigs.fa_assembly.RAST.CDS.1307_mRNA | -
[Acyl-carrier-protein] acetyltransferase | CoA + Myristoyl-ACP <=> Myristoyl-CoA + ACP | cytosol | - | bin5_SPAdes_re-assembly_contigs.fa_assembly.RAST.CDS.699_mRNA and bin5_SPAdes_re-assembly_contigs.fa_assembly.RAST.CDS.699 | -
GramNegativeBiomass | 0.0121667 DNA + 0.544167 Protein + 0.191167 mRNA + 0.00160004 CoA + 0.00160004 ACP + 0.00160004 NAD + 0.00160004 NADP + 0.00160004 K+ + 0.00160004 Mg + 0.00160004 fe3 + 0.00160004 Ca2+ + 0.00160004 Cl- + 0.00160004 Co2+ + 0.00160004 Cu2+ + 0.00160004 FAD + 0.00160004 Fe2+ + 0.00160004 Mn2+ + 0.00160004 Sulfate + 0.00160004 Zn2+ + 0.00160004 Pyridoxal phosphate + 0.00160004 Riboflavin + 0.00160004 S-Adenosyl-L-methionine + 0.00160004 10-Formyltetrahydrofolate + 0.00160004 Tetrahydrofolate + 0.00160004 5-Methyltetrahydrofolate + 0.00160004 GSH + 0.00160004 Heme + 0.00160004 Siroheme + 0.00160004 Spermidine + 0.00160004 Putrescine + 0.00160004 TPP + 0.00160004 Ubiquinone-8 + 0.00160004 2-Demethylmenaquinone 8 + 0.00160004 Menaquinone 8 + 0.00160004 Calomide + 0.0248035 Stearoylcardiolipin (B. subtilis) + 0.0248035 Phosphatidylglycerol dioctadecanoyl + 0.0248035 phosphatidylethanolamine dioctadecanoyl + 0.0320793 Lauroyl-KDO2-lipid IV(A) + 0.0320793 Bactoprenyl diphosphate + 0.0320793 Peptidoglycan polymer (n subunits) + 40 ATP + 40 H2O => 0.00160004 apo-ACP + 39.9984 Phosphate + 0.00160004 Dimethylbenzimidazole + 0.00160004 Cobinamide + 0.0320793 Peptidoglycan polymer (n-1 subunits) + 40 ADP + 40 H+ + Biomass | cytosol | - | - | -
Peptidoglycan subunit synthesis | Undecaprenyl-diphospho-N-acetylmuramoyl--N-acetylglucosamine-L-ala-D-glu-meso-2-6-diaminopimeloyl-D-ala-D-ala + Peptidoglycan polymer (n-1 subunits) <=> Bactoprenyl diphosphate + Peptidoglycan polymer (n subunits) | cytosol | - | bin5_SPAdes_re-assembly_contigs.fa_assembly.RAST.CDS.2010 and bin5_SPAdes_re-assembly_contigs.fa_assembly.RAST.CDS.583 | -
stearoyl-cardiolipin synthase | 2 Phosphatidylglycerol dioctadecanoyl <=> Glycerol + Stearoylcardiolipin (B. subtilis) | cytosol | - | bin5_SPAdes_re-assembly_contigs.fa_assembly.RAST.CDS.1996_mRNA and bin5_SPAdes_re-assembly_contigs.fa_assembly.RAST.CDS.1996 | -
isoheptadecanoyl-cardiolipin synthase | 2 Diisoheptadecanoylphosphatidylglycerol <=> Glycerol + Isoheptadecanoylcardiolipin (B. subtilis) | cytosol | - | bin5_SPAdes_re-assembly_contigs.fa_assembly.RAST.CDS.1996_mRNA and bin5_SPAdes_re-assembly_contigs.fa_assembly.RAST.CDS.1996 | -
anteisoheptadecanoyl-cardiolipin synthase | 2 Dianteisoheptadecanoylphosphatidylglycerol <=> Glycerol + Anteisoheptadecanoylcardiolipin (B. subtilis) | cytosol | - | bin5_SPAdes_re-assembly_contigs.fa_assembly.RAST.CDS.1996_mRNA and bin5_SPAdes_re-assembly_contigs.fa_assembly.RAST.CDS.1996 | -
myristoyl-cardiolipin synthase | 2 Phosphatidylglycerol ditetradecanoyl <=> Glycerol + Myristoylcardiolipin (B. subtilis) | cytosol | - | bin5_SPAdes_re-assembly_contigs.fa_assembly.RAST.CDS.1996_mRNA and bin5_SPAdes_re-assembly_contigs.fa_assembly.RAST.CDS.1996 | -
isohexadecanoyl-cardiolipin synthase | 2 Diisohexadecanoylphosphatidylglycerol <=> Glycerol + Isohexadecanoylcardiolipin (B. subtilis) | cytosol | - | bin5_SPAdes_re-assembly_contigs.fa_assembly.RAST.CDS.1996_mRNA and bin5_SPAdes_re-assembly_contigs.fa_assembly.RAST.CDS.1996 | -
isopentadecanoyl-cardiolipin synthase | 2 Diisopentadecanoylphosphatidylglycerol <=> Glycerol + Isopentadecanoylcardiolipin (B. subtilis) | cytosol | - | bin5_SPAdes_re-assembly_contigs.fa_assembly.RAST.CDS.1996_mRNA and bin5_SPAdes_re-assembly_contigs.fa_assembly.RAST.CDS.1996 | -
palmitoyl-cardiolipin synthase | 2 Phosphatidylglycerol dihexadecanoyl <=> Glycerol + Palmitoylcardiolipin (B. subtilis) | cytosol | - | bin5_SPAdes_re-assembly_contigs.fa_assembly.RAST.CDS.1996_mRNA and bin5_SPAdes_re-assembly_contigs.fa_assembly.RAST.CDS.1996 | -
isotetradecanoyl-cardiolipin synthase | 2 Diisotetradecanoylphosphatidylglycerol <=> Glycerol + Isotetradecanoylcardiolipin (B. subtilis) | cytosol | - | bin5_SPAdes_re-assembly_contigs.fa_assembly.RAST.CDS.1996_mRNA and bin5_SPAdes_re-assembly_contigs.fa_assembly.RAST.CDS.1996 | -
anteisopentadecanoyl-cardiolipin synthase | 2 Dianteisopentadecanoylphosphatidylglycerol <=> Glycerol + Anteisopentadecanoylcardiolipin (B. subtilis) | cytosol | - | bin5_SPAdes_re-assembly_contigs.fa_assembly.RAST.CDS.1996_mRNA and bin5_SPAdes_re-assembly_contigs.fa_assembly.RAST.CDS.1996 | -
isohexadecanoyl-phosphatidate cytidylyltransferase | CTP + 1,2-diisohexadecanoyl-sn-glycerol 3-phosphate => PPi + H+ + CDP-1,2-diisohexadecanoylglycerol | cytosol | 2.7.7.41 | bin5_SPAdes_re-assembly_contigs.fa_assembly.RAST.CDS.1284 and bin5_SPAdes_re-assembly_contigs.fa_assembly.RAST.CDS.1284_mRNA | -
isohexadecanoyl-CDPdiacylglycerol-serine O-phosphatidyltransferase | L-Serine + CDP-1,2-diisohexadecanoylglycerol => CMP + 2 H+ + Diisohexadecanoylphosphatidylserine | cytosol | 2.7.8.8 | bin5_SPAdes_re-assembly_contigs.fa_assembly.RAST.CDS.1428 and bin5_SPAdes_re-assembly_contigs.fa_assembly.RAST.CDS.1428_mRNA | -
isohexadecanoyl-phosphatidylserine decarboxylase | 2 H+ + Diisohexadecanoylphosphatidylserine => CO2 + Diisohexadecanoylphosphatidylethanolamine | cytosol | 4.1.1.65 | bin5_SPAdes_re-assembly_contigs.fa_assembly.RAST.CDS.1283 and bin5_SPAdes_re-assembly_contigs.fa_assembly.RAST.CDS.1283_mRNA | -
Gly-Phe aminopeptidase | H2O + Gly-Phe <=> Glycine + L-Phenylalanine | cytosol | 3.4.11.2 | bin5_SPAdes_re-assembly_contigs.fa_assembly.RAST.CDS.2410_mRNA and bin5_SPAdes_re-assembly_contigs.fa_assembly.RAST.CDS.2410 | -
aminopeptidase | H2O + L-alanylglycine <=> Glycine + L-Alanine | cytosol | 3.4.13.18 | bin5_SPAdes_re-assembly_contigs.fa_assembly.RAST.CDS.2410_mRNA and bin5_SPAdes_re-assembly_contigs.fa_assembly.RAST.CDS.2410 | -
Gly-Try aminopeptidase | H2O + Gly-Tyr <=> Glycine + L-Tyrosine | cytosol | 3.4.11.2 | bin5_SPAdes_re-assembly_contigs.fa_assembly.RAST.CDS.2410_mRNA and bin5_SPAdes_re-assembly_contigs.fa_assembly.RAST.CDS.2410 | -
aminopeptidase | H2O + Gly-Gln <=> Glycine + L-Glutamine | cytosol | 3.4.13.18 | bin5_SPAdes_re-assembly_contigs.fa_assembly.RAST.CDS.2410_mRNA and bin5_SPAdes_re-assembly_contigs.fa_assembly.RAST.CDS.2410 | -
Gly-Cys aminopeptidase | H2O + Gly-Cys <=> Glycine + L-Cysteine | cytosol | 3.4.11.2 | bin5_SPAdes_re-assembly_contigs.fa_assembly.RAST.CDS.2410_mRNA and bin5_SPAdes_re-assembly_contigs.fa_assembly.RAST.CDS.2410 | -
Protein synthesis (B. subtilis) | 0.388589 L-Glutamate + 27.685 H2O + 35.595 ATP + 0.904338 Glycine + 0.759012 L-Alanine + 0.506271 L-Lysine + 0.356206 L-Aspartate + 0.437557 L-Arginine + 0.388589 L-Glutamine + 0.318295 L-Serine + 0.226677 L-Methionine + 0.0837204 L-Tryptophan + 0.274066 L-Phenylalanine + 0.21404 L-Tyrosine + 0.135058 L-Cysteine + 0.665814 L-Leucine + 0.140587 L-Histidine + 0.326983 L-Proline + 0.356206 L-Asparagine + 0.624744 L-Valine + 0.374372 L-Threonine + 0.428869 L-Isoleucine => Protein + 35.595 ADP + 35.595 Phosphate + 35.595 H+ | cytosol | - | bin5_SPAdes_re-assembly_contigs.fa_assembly.RAST.CDS.2389_mRNA and bin5_SPAdes_re-assembly_contigs.fa_assembly.RAST.CDS.115 and bin5_SPAdes_re-assembly_contigs.fa_assembly.RAST.CDS.982_mRNA and bin5_SPAdes_re-assembly_contigs.fa_assembly.RAST.CDS.1349_mRNA and bin5_SPAdes_re-assembly_contigs.fa_assembly.RAST.CDS.2395_mRNA and bin5_SPAdes_re-assembly_contigs.fa_assembly.RAST.CDS.2408_mRNA and bin5_SPAdes_re-assembly_contigs.fa_assembly.RAST.CDS.2391 and bin5_SPAdes_re-assembly_contigs.fa_assembly.RAST.CDS.2404 and bin5_SPAdes_re-assembly_contigs.fa_assembly.RAST.CDS.1699_mRNA and bin5_SPAdes_re-assembly_contigs.fa_assembly.RAST.CDS.2385_mRNA and bin5_SPAdes_re-assembly_contigs.fa_assembly.RAST.CDS.2401_mRNA and bin5_SPAdes_re-assembly_contigs.fa_assembly.RAST.CDS.1219 and bin5_SPAdes_re-assembly_contigs.fa_assembly.RAST.CDS.373 and bin5_SPAdes_re-assembly_contigs.fa_assembly.RAST.CDS.2413_mRNA and bin5_SPAdes_re-assembly_contigs.fa_assembly.RAST.CDS.2406_mRNA and bin5_SPAdes_re-assembly_contigs.fa_assembly.RAST.CDS.2396 and bin5_SPAdes_re-assembly_contigs.fa_assembly.RAST.CDS.2122 and bin5_SPAdes_re-assembly_contigs.fa_assembly.RAST.CDS.394 and bin5_SPAdes_re-assembly_contigs.fa_assembly.RAST.CDS.1478 and bin5_SPAdes_re-assembly_contigs.fa_assembly.RAST.CDS.1812 and bin5_SPAdes_re-assembly_contigs.fa_assembly.RAST.CDS.334_mRNA and bin5_SPAdes_re-assembly_contigs.fa_assembly.RAST.CDS.2586 and bin5_SPAdes_re-assembly_contigs.fa_assembly.RAST.CDS.474 and bin5_SPAdes_re-assembly_contigs.fa_assembly.RAST.CDS.2401 and bin5_SPAdes_re-assembly_contigs.fa_assembly.RAST.CDS.2443_mRNA and bin5_SPAdes_re-assembly_contigs.fa_assembly.RAST.CDS.418 and bin5_SPAdes_re-assembly_contigs.fa_assembly.RAST.CDS.1913 and bin5_SPAdes_re-assembly_contigs.fa_assembly.RAST.CDS.1348 and bin5_SPAdes_re-assembly_contigs.fa_assembly.RAST.CDS.1221_mRNA and bin5_SPAdes_re-assembly_contigs.fa_assembly.RAST.CDS.474_mRNA and bin5_SPAdes_re-assembly_contigs.fa_assembly.RAST.CDS.334 and bin5_SPAdes_re-assembly_contigs.fa_assembly.RAST.CDS.1918 and bin5_SPAdes_re-assembly_contigs.fa_assembly.RAST.CDS.2110 and bin5_SPAdes_re-assembly_contigs.fa_assembly.RAST.CDS.2414 and bin5_SPAdes_re-assembly_contigs.fa_assembly.RAST.CDS.2399_mRNA and bin5_SPAdes_re-assembly_contigs.fa_assembly.RAST.CDS.2404_mRNA and bin5_SPAdes_re-assembly_contigs.fa_assembly.RAST.CDS.1349 and bin5_SPAdes_re-assembly_contigs.fa_assembly.RAST.CDS.1653 and bin5_SPAdes_re-assembly_contigs.fa_assembly.RAST.CDS.2441_mRNA and bin5_SPAdes_re-assembly_contigs.fa_assembly.RAST.CDS.791 and bin5_SPAdes_re-assembly_contigs.fa_assembly.RAST.CDS.791_mRNA and bin5_SPAdes_re-assembly_contigs.fa_assembly.RAST.CDS.1936 and bin5_SPAdes_re-assembly_contigs.fa_assembly.RAST.CDS.2435 and bin5_SPAdes_re-assembly_contigs.fa_assembly.RAST.CDS.443 and bin5_SPAdes_re-assembly_contigs.fa_assembly.RAST.CDS.2395 and bin5_SPAdes_re-assembly_contigs.fa_assembly.RAST.CDS.2393_mRNA and bin5_SPAdes_re-assembly_contigs.fa_assembly.RAST.CDS.54_mRNA and bin5_SPAdes_re-assembly_contigs.fa_assembly.RAST.CDS.1579 and bin5_SPAdes_re-assembly_contigs.fa_assembly.RAST.CDS.2392_mRNA and bin5_SPAdes_re-assembly_contigs.fa_assembly.RAST.CDS.1918_mRNA and bin5_SPAdes_re-assembly_contigs.fa_assembly.RAST.CDS.2435_mRNA and bin5_SPAdes_re-assembly_contigs.fa_assembly.RAST.CDS.2444 and bin5_SPAdes_re-assembly_contigs.fa_assembly.RAST.CDS.115_mRNA and bin5_SPAdes_re-assembly_contigs.fa_assembly.RAST.CDS.2586_mRNA and bin5_SPAdes_re-assembly_contigs.fa_assembly.RAST.CDS.2389 and bin5_SPAdes_re-assembly_contigs.fa_assembly.RAST.CDS.2416_mRNA and bin5_SPAdes_re-assembly_contigs.fa_assembly.RAST.CDS.2390_mRNA and bin5_SPAdes_re-assembly_contigs.fa_assembly.RAST.CDS.2403_mRNA and bin5_SPAdes_re-assembly_contigs.fa_assembly.RAST.CDS.2392 and bin5_SPAdes_re-assembly_contigs.fa_assembly.RAST.CDS.2412 and bin5_SPAdes_re-assembly_contigs.fa_assembly.RAST.CDS.2388_mRNA and bin5_SPAdes_re-assembly_contigs.fa_assembly.RAST.CDS.1914 and bin5_SPAdes_re-assembly_contigs.fa_assembly.RAST.CDS.1220 and bin5_SPAdes_re-assembly_contigs.fa_assembly.RAST.CDS.2110_mRNA and bin5_SPAdes_re-assembly_contigs.fa_assembly.RAST.CDS.2393 and bin5_SPAdes_re-assembly_contigs.fa_assembly.RAST.CDS.982 and bin5_SPAdes_re-assembly_contigs.fa_assembly.RAST.CDS.394_mRNA and bin5_SPAdes_re-assembly_contigs.fa_assembly.RAST.CDS.777 and bin5_SPAdes_re-assembly_contigs.fa_assembly.RAST.CDS.2413 and bin5_SPAdes_re-assembly_contigs.fa_assembly.RAST.CDS.1700_mRNA and bin5_SPAdes_re-assembly_contigs.fa_assembly.RAST.CDS.1700 and bin5_SPAdes_re-assembly_contigs.fa_assembly.RAST.CDS.54 and bin5_SPAdes_re-assembly_contigs.fa_assembly.RAST.CDS.2400 and bin5_SPAdes_re-assembly_contigs.fa_assembly.RAST.CDS.1221 and bin5_SPAdes_re-assembly_contigs.fa_assembly.RAST.CDS.1350 and bin5_SPAdes_re-assembly_contigs.fa_assembly.RAST.CDS.1215 and bin5_SPAdes_re-assembly_contigs.fa_assembly.RAST.CDS.2394_mRNA and bin5_SPAdes_re-assembly_contigs.fa_assembly.RAST.CDS.679_mRNA and bin5_SPAdes_re-assembly_contigs.fa_assembly.RAST.CDS.2122_mRNA and bin5_SPAdes_re-assembly_contigs.fa_assembly.RAST.CDS.2608 and bin5_SPAdes_re-assembly_contigs.fa_assembly.RAST.CDS.2402 and bin5_SPAdes_re-assembly_contigs.fa_assembly.RAST.CDS.13 and bin5_SPAdes_re-assembly_contigs.fa_assembly.RAST.CDS.2406 and bin5_SPAdes_re-assembly_contigs.fa_assembly.RAST.CDS.358_mRNA and bin5_SPAdes_re-assembly_contigs.fa_assembly.RAST.CDS.679 and bin5_SPAdes_re-assembly_contigs.fa_assembly.RAST.CDS.2391_mRNA and bin5_SPAdes_re-assembly_contigs.fa_assembly.RAST.CDS.1697 and bin5_SPAdes_re-assembly_contigs.fa_assembly.RAST.CDS.2442_mRNA and bin5_SPAdes_re-assembly_contigs.fa_assembly.RAST.CDS.1679 and bin5_SPAdes_re-assembly_contigs.fa_assembly.RAST.CDS.2442 and bin5_SPAdes_re-assembly_contigs.fa_assembly.RAST.CDS.1936_mRNA and bin5_SPAdes_re-assembly_contigs.fa_assembly.RAST.CDS.2608_mRNA and bin5_SPAdes_re-assembly_contigs.fa_assembly.RAST.CDS.1348_mRNA and bin5_SPAdes_re-assembly_contigs.fa_assembly.RAST.CDS.2443 and bin5_SPAdes_re-assembly_contigs.fa_assembly.RAST.CDS.1697_mRNA and bin5_SPAdes_re-assembly_contigs.fa_assembly.RAST.CDS.1215_mRNA and bin5_SPAdes_re-assembly_contigs.fa_assembly.RAST.CDS.1350_mRNA and bin5_SPAdes_re-assembly_contigs.fa_assembly.RAST.CDS.373_mRNA and bin5_SPAdes_re-assembly_contigs.fa_assembly.RAST.CDS.443_mRNA and bin5_SPAdes_re-assembly_contigs.fa_assembly.RAST.CDS.1219_mRNA and bin5_SPAdes_re-assembly_contigs.fa_assembly.RAST.CDS.2444_mRNA and bin5_SPAdes_re-assembly_contigs.fa_assembly.RAST.CDS.2398 and bin5_SPAdes_re-assembly_contigs.fa_assembly.RAST.CDS.2441 and bin5_SPAdes_re-assembly_contigs.fa_assembly.RAST.CDS.2168 and bin5_SPAdes_re-assembly_contigs.fa_assembly.RAST.CDS.1020_mRNA and bin5_SPAdes_re-assembly_contigs.fa_assembly.RAST.CDS.1620 and bin5_SPAdes_re-assembly_contigs.fa_assembly.RAST.CDS.1784 and bin5_SPAdes_re-assembly_contigs.fa_assembly.RAST.CDS.2396_mRNA and bin5_SPAdes_re-assembly_contigs.fa_assembly.RAST.CDS.2386 and bin5_SPAdes_re-assembly_contigs.fa_assembly.RAST.CDS.2398_mRNA and bin5_SPAdes_re-assembly_contigs.fa_assembly.RAST.CDS.1812_mRNA and bin5_SPAdes_re-assembly_contigs.fa_assembly.RAST.CDS.2405 and bin5_SPAdes_re-assembly_contigs.fa_assembly.RAST.CDS.2405_mRNA and bin5_SPAdes_re-assembly_contigs.fa_assembly.RAST.CDS.1620_mRNA and bin5_SPAdes_re-assembly_contigs.fa_assembly.RAST.CDS.2408 and bin5_SPAdes_re-assembly_contigs.fa_assembly.RAST.CDS.2168_mRNA and bin5_SPAdes_re-assembly_contigs.fa_assembly.RAST.CDS.1478_mRNA and bin5_SPAdes_re-assembly_contigs.fa_assembly.RAST.CDS.2400_mRNA and bin5_SPAdes_re-assembly_contigs.fa_assembly.RAST.CDS.358 and bin5_SPAdes_re-assembly_contigs.fa_assembly.RAST.CDS.1913_mRNA and bin5_SPAdes_re-assembly_contigs.fa_assembly.RAST.CDS.1020 and bin5_SPAdes_re-assembly_contigs.fa_assembly.RAST.CDS.2416 and bin5_SPAdes_re-assembly_contigs.fa_assembly.RAST.CDS.2399 and bin5_SPAdes_re-assembly_contigs.fa_assembly.RAST.CDS.1579_mRNA and bin5_SPAdes_re-assembly_contigs.fa_assembly.RAST.CDS.2386_mRNA and bin5_SPAdes_re-assembly_contigs.fa_assembly.RAST.CDS.1914_mRNA and bin5_SPAdes_re-assembly_contigs.fa_assembly.RAST.CDS.2394 and bin5_SPAdes_re-assembly_contigs.fa_assembly.RAST.CDS.2388 and bin5_SPAdes_re-assembly_contigs.fa_assembly.RAST.CDS.2403 and bin5_SPAdes_re-assembly_contigs.fa_assembly.RAST.CDS.2390 and bin5_SPAdes_re-assembly_contigs.fa_assembly.RAST.CDS.2385 and bin5_SPAdes_re-assembly_contigs.fa_assembly.RAST.CDS.1784_mRNA and bin5_SPAdes_re-assembly_contigs.fa_assembly.RAST.CDS.2412_mRNA and bin5_SPAdes_re-assembly_contigs.fa_assembly.RAST.CDS.1699 | -
Gly-Leu aminopeptidase | H2O + Gly-Leu <=> Glycine + L-Leucine | cytosol | 3.4.11.2 | bin5_SPAdes_re-assembly_contigs.fa_assembly.RAST.CDS.2410_mRNA and bin5_SPAdes_re-assembly_contigs.fa_assembly.RAST.CDS.2410 | -
aminopeptidase | H2O + Gly-Met <=> Glycine + L-Methionine | cytosol | 3.4.13.18 | bin5_SPAdes_re-assembly_contigs.fa_assembly.RAST.CDS.2410_mRNA and bin5_SPAdes_re-assembly_contigs.fa_assembly.RAST.CDS.2410 | -
methionyl aminopeptidase | H2O + gly-asn-L <=> Glycine + L-Asparagine | cytosol | - | bin5_SPAdes_re-assembly_contigs.fa_assembly.RAST.CDS.2410_mRNA and bin5_SPAdes_re-assembly_contigs.fa_assembly.RAST.CDS.2410 | -
methionyl aminopeptidase | H2O + H+ + met-L-ala-L <=> L-Alanine + L-Methionine | cytosol | - | bin5_SPAdes_re-assembly_contigs.fa_assembly.RAST.CDS.2410_mRNA and bin5_SPAdes_re-assembly_contigs.fa_assembly.RAST.CDS.2410 | -
methionyl aminopeptidase | H2O + ala-L-Thr-L <=> L-Alanine + L-Threonine | cytosol | - | bin5_SPAdes_re-assembly_contigs.fa_assembly.RAST.CDS.2410_mRNA and bin5_SPAdes_re-assembly_contigs.fa_assembly.RAST.CDS.2410 | -
methionyl aminopeptidase | H2O + ala-L-glu-L <=> L-Glutamate + L-Alanine | cytosol | - | bin5_SPAdes_re-assembly_contigs.fa_assembly.RAST.CDS.2410_mRNA and bin5_SPAdes_re-assembly_contigs.fa_assembly.RAST.CDS.2410 | -
10-Formyltetrahydrofolate:L-glutamate ligase (ADP-forming) | ATP + L-Glutamate + 10-Formyltetrahydrofolate => ADP + Phosphate + H+ + 10-Formyl-THF-L-glutamate | cytosol | 6.3.2.17, 6.3.2.12 | bin5_SPAdes_re-assembly_contigs.fa_assembly.RAST.CDS.2538 | -
aminopeptidase | H2O + ala-L-asp-L <=> L-Alanine + L-Aspartate | cytosol | 3.4.13.18 | bin5_SPAdes_re-assembly_contigs.fa_assembly.RAST.CDS.2410_mRNA and bin5_SPAdes_re-assembly_contigs.fa_assembly.RAST.CDS.2410 | -
aminopeptidase | H2O + Ala-His <=> L-Alanine + L-Histidine | cytosol | 3.4.13.18 | bin5_SPAdes_re-assembly_contigs.fa_assembly.RAST.CDS.2410_mRNA and bin5_SPAdes_re-assembly_contigs.fa_assembly.RAST.CDS.2410 | -
L-phenylalanine,tetrahydrobiopterin:oxygen oxidoreductase(4-hydroxylating) | O2 + L-Phenylalanine + Tetrahydrobiopterin => L-Tyrosine + 4a-Hydroxytetrahydrobiopterin | cytosol | 1.14.16.1 | bin5_SPAdes_re-assembly_contigs.fa_assembly.RAST.CDS.1530 | -
4a-hydroxytetrahydrobiopterin hydro-lyase | 4a-Hydroxytetrahydrobiopterin <=> H2O + Dihydrobiopterin | cytosol | 4.2.1.96 | bin5_SPAdes_re-assembly_contigs.fa_assembly.RAST.CDS.1860_mRNA and bin5_SPAdes_re-assembly_contigs.fa_assembly.RAST.CDS.1860 | -
6-methyl-trans-oct-2-enoyl-ACP:NAD+ oxidoreductase (A-specific) | NADH + H+ + 6-methyl-trans-oct-2-enoyl-ACP => NAD + 6-methyl-octanoyl-ACP | cytosol | 1.3.1.0 | bin5_SPAdes_re-assembly_contigs.fa_assembly.RAST.CDS.1718 and bin5_SPAdes_re-assembly_contigs.fa_assembly.RAST.CDS.1718_mRNA | -
5-methyl-3-hydroxy-hexanoyl-ACP hydro-lyase | 5-methyl-3-hydroxy-hexanoyl-ACP <=> H2O + 5-methyl-trans-hex-2-enoyl-ACP | cytosol | 4.2.1.0 | bin5_SPAdes_re-assembly_contigs.fa_assembly.RAST.CDS.139 | -
5-methyl-trans-hex-2-enoyl-ACP:NAD+ oxidoreductase (A-specific) | NADH + H+ + 5-methyl-trans-hex-2-enoyl-ACP => NAD + 5-methyl-hexanoyl-ACP | cytosol | 1.3.1.0 | bin5_SPAdes_re-assembly_contigs.fa_assembly.RAST.CDS.1718 and bin5_SPAdes_re-assembly_contigs.fa_assembly.RAST.CDS.1718_mRNA | -
7-methyl-3-hydroxy-octanoyl-ACP hydro-lyase | 7-methyl-3-hydroxy-octanoyl-ACP <=> H2O + 7-methyl-trans-oct-2-enoyl-ACP | cytosol | 4.2.1.0 | bin5_SPAdes_re-assembly_contigs.fa_assembly.RAST.CDS.139 | -
7-methyl-trans-oct-2-enoyl-ACP:NAD+ oxidoreductase (A-specific) | NADH + H+ + 7-methyl-trans-oct-2-enoyl-ACP => NAD + 7-methyl-octanoyl-ACP | cytosol | 1.3.1.0 | bin5_SPAdes_re-assembly_contigs.fa_assembly.RAST.CDS.1718 and bin5_SPAdes_re-assembly_contigs.fa_assembly.RAST.CDS.1718_mRNA | -
12-methyl-trans-tetra-dec-2-enoyl-ACP:NAD+ oxidoreductase (A-specific) | NADH + H+ + 12-methyl-trans-tetra-dec-2-enoyl-ACP => NAD + 12-methyl-tetra-decanoyl-ACP | cytosol | 1.3.1.0 | bin5_SPAdes_re-assembly_contigs.fa_assembly.RAST.CDS.1718 and bin5_SPAdes_re-assembly_contigs.fa_assembly.RAST.CDS.1718_mRNA | -
NAD kinase (dTTP) | NAD + TTP => NADP + H+ + dTDP | cytosol | 2.7.1.23 | bin5_SPAdes_re-assembly_contigs.fa_assembly.RAST.CDS.1416_mRNA and bin5_SPAdes_re-assembly_contigs.fa_assembly.RAST.CDS.1416 | -
methionyl aminopeptidase | H2O + gly-pro-L => Glycine + L-Proline | cytosol | - | bin5_SPAdes_re-assembly_contigs.fa_assembly.RAST.CDS.2410_mRNA and bin5_SPAdes_re-assembly_contigs.fa_assembly.RAST.CDS.2410 | -
(S)-2-methylbutanoyl-CoA:oxygen 2,3-oxidoreductase | O2 + 2 2-Methylbutyryl-CoA => 2 H2O + 2 Tiglyl-CoA | cytosol | 1.3.99.2 | bin5_SPAdes_re-assembly_contigs.fa_assembly.RAST.CDS.1780_mRNA and bin5_SPAdes_re-assembly_contigs.fa_assembly.RAST.CDS.1780 | -
FACOAL150(anteiso) | ATP + CoA + fa4 => PPi + AMP + fa4coa | cytosol | 6.2.1.3 | bin5_SPAdes_re-assembly_contigs.fa_assembly.RAST.CDS.1306_mRNA and bin5_SPAdes_re-assembly_contigs.fa_assembly.RAST.CDS.2555 and bin5_SPAdes_re-assembly_contigs.fa_assembly.RAST.CDS.2220_mRNA and bin5_SPAdes_re-assembly_contigs.fa_assembly.RAST.CDS.2220 and bin5_SPAdes_re-assembly_contigs.fa_assembly.RAST.CDS.1306 and bin5_SPAdes_re-assembly_contigs.fa_assembly.RAST.CDS.1307 and bin5_SPAdes_re-assembly_contigs.fa_assembly.RAST.CDS.2555_mRNA and bin5_SPAdes_re-assembly_contigs.fa_assembly.RAST.CDS.1307_mRNA | -
isotetradecanoyl-phosphatidate cytidylyltransferase | CTP + 1,2-diisotetradecanoyl-sn-glycerol 3-phosphate => PPi + H+ + CDP-1,2-diisotetradecanoylglycerol | cytosol | 2.7.7.41 | bin5_SPAdes_re-assembly_contigs.fa_assembly.RAST.CDS.1284 and bin5_SPAdes_re-assembly_contigs.fa_assembly.RAST.CDS.1284_mRNA | -
isotetradecanoyl-CDPdiacylglycerol-serine O-phosphatidyltransferase | L-Serine + CDP-1,2-diisotetradecanoylglycerol => CMP + 2 H+ + Diisotetradecanoylphosphatidylserine | cytosol | 2.7.8.8 | bin5_SPAdes_re-assembly_contigs.fa_assembly.RAST.CDS.1428 and bin5_SPAdes_re-assembly_contigs.fa_assembly.RAST.CDS.1428_mRNA | -
isotetradecanoyl-phosphatidylserine decarboxylase | 2 H+ + Diisotetradecanoylphosphatidylserine => CO2 + Diisotetradecanoylphosphatidylethanolamine | cytosol | 4.1.1.65 | bin5_SPAdes_re-assembly_contigs.fa_assembly.RAST.CDS.1283 and bin5_SPAdes_re-assembly_contigs.fa_assembly.RAST.CDS.1283_mRNA | -
8-methyl-trans-dec-2-enoyl-ACP:NAD+ oxidoreductase (A-specific) | NADH + H+ + 8-methyl-trans-dec-2-enoyl-ACP => NAD + 8-methyl-decanoyl-ACP | cytosol | 1.3.1.0 | bin5_SPAdes_re-assembly_contigs.fa_assembly.RAST.CDS.1718 and bin5_SPAdes_re-assembly_contigs.fa_assembly.RAST.CDS.1718_mRNA | -
14-methyl-trans-pentadec-2-enoyl-ACP:NAD+ oxidoreductase (A-specific) | NADH + H+ + 14-methyl-trans-pentadec-2-enoyl-ACP => NAD + 14-methyl-pentadecanoyl-ACP | cytosol | 1.3.1.0 | bin5_SPAdes_re-assembly_contigs.fa_assembly.RAST.CDS.1718 and bin5_SPAdes_re-assembly_contigs.fa_assembly.RAST.CDS.1718_mRNA | -
13-methyl-trans-tetra-dec-2-enoyl-ACP:NAD+ oxidoreductase (A-specific) | NADH + H+ + 13-methyl-trans-tetra-dec-2-enoyl-ACP => NAD + 13-methyl-tetra-decanoyl-ACP | cytosol | 1.3.1.0 | bin5_SPAdes_re-assembly_contigs.fa_assembly.RAST.CDS.1718 and bin5_SPAdes_re-assembly_contigs.fa_assembly.RAST.CDS.1718_mRNA | -
Acetyl-CoA:carbon-dioxide ligase (ADP-forming) | Acetyl-CoA + Carboxybiotin-carboxyl-carrier protein => Malonyl-CoA + Holo-[carboxylase] | cytosol | 6.4.1.2 | bin5_SPAdes_re-assembly_contigs.fa_assembly.RAST.CDS.2215 and bin5_SPAdes_re-assembly_contigs.fa_assembly.RAST.CDS.1328 | -
10-methyl-trans-undec-2-enoyl-ACP:NAD+ oxidoreductase (A-specific) | NADH + H+ + 10-methyl-trans-undec-2-enoyl-ACP => NAD + 10-methyl-undecanoyl-ACP | cytosol | 1.3.1.0 | bin5_SPAdes_re-assembly_contigs.fa_assembly.RAST.CDS.1718 and bin5_SPAdes_re-assembly_contigs.fa_assembly.RAST.CDS.1718_mRNA | -
6-methyl-trans-hept-2-enoyl-ACP:NAD+ oxidoreductase (A-specific) | NADH + H+ + 6-methyl-trans-hept-2-enoyl-ACP => NAD + 6-methyl-heptanoyl-ACP | cytosol | 1.3.1.0 | bin5_SPAdes_re-assembly_contigs.fa_assembly.RAST.CDS.1718 and bin5_SPAdes_re-assembly_contigs.fa_assembly.RAST.CDS.1718_mRNA | -
11-methyl-3-hydroxy-dodecanoyl-ACP hydro-lyase | 11-methyl-3-hydroxy-dodecanoyl-ACP <=> H2O + 11-methyl-trans-dodec-2-enoyl-ACP | cytosol | 4.2.1.0 | bin5_SPAdes_re-assembly_contigs.fa_assembly.RAST.CDS.139 | -